Exopolysaccharide biosynthesis - Bibersteinia trehalosi USDA-ARS-USMARC-190
KEGG pathway btra00543
Organism: Bibersteinia trehalosi USDA-ARS-USMARC-190 (Prokaryotes > Bacteria > other Gammaproteobacteria > Bibersteinia)
Derived from the reference map by orthology, which does not show that the pathway is active here.
Class: Metabolism > Glycan biosynthesis and metabolism

[Genes]
F544_19740: Undecaprenyl-phosphate alpha-N-acetylglucosaminyltransferase [K02851; EC 2.7.8.33, 2.7.8.35]
F544_3970: UDP-N-acetyl-D-mannosaminuronic acid transferase [K02852; EC 2.4.1.180]
F544_3940: TDP-Fuc4NAc:lipid II Fuc4NAc transferase [K12582; EC 2.4.1.325]
F544_7230: Biofilm PGA synthesis N-glycosyltransferase PgaC [K11936; EC 2.4.1.-]
F544_5420: Serine acetyltransferase [K00640; EC 2.3.1.30]
